Transport reactions in Homo sapiens (part 1 of 21)
Subsystem of blankName (saracardoso/Metabolic_Models), a genome-scale metabolic model of Homo sapiens. It holds 4034 reactions and 586 genes.

- glucosyl-(alpha-D-mannosyl)6-beta-D-mannosyl-diacetylchitobiosyl-L-asparagine (protein) [endoplasmic reticulum] → glucosyl-(alpha-D-mannosyl)6-beta-D-mannosyl-diacetylchitobiosyl-L-asparagine (protein) [Golgi apparatus]. MAR07294, no gene assigned.
- (alpha-D-Glucosyl)3-(alpha-D-mannosyl)8-beta-D-mannosyl-diacetylchitobiosyl-L-asparagine (protein) [endoplasmic reticulum] → (alpha-D-Glucosyl)3-(alpha-D-mannosyl)8-beta-D-mannosyl-diacetylchitobiosyl-L-asparagine (protein) [Golgi apparatus]. MAR07295, no gene assigned. Closed in the default model.
- (alpha-D-Glucosyl)2-(alpha-D-mannosyl)8-beta-D-mannosyl-diacetylchitobiosyl-L-asparagine (protein) [endoplasmic reticulum] → (alpha-D-Glucosyl)2-(alpha-D-mannosyl)8-beta-D-mannosyl-diacetylchitobiosyl-L-asparagine (protein) [Golgi apparatus]. MAR07296, no gene assigned. Closed in the default model.
- (alpha-D-Glucosyl)-(alpha-D-mannosyl)8-beta-D-mannosyl-diacetylchitobiosyl-L-asparagine (protein) [endoplasmic reticulum] → (alpha-D-Glucosyl)-(alpha-D-mannosyl)8-beta-D-mannosyl-diacetylchitobiosyl-L-asparagine (protein) [Golgi apparatus]. MAR07297, no gene assigned. Closed in the default model.
- glucosyl-(alpha-D-mannosyl)7-beta-D-mannosyl-diacetylchitobiosyl-L-asparagine, isoform B (protein) [endoplasmic reticulum] → glucosyl-(alpha-D-mannosyl)7-beta-D-mannosyl-diacetylchitobiosyl-L-asparagine, isoform B (protein) [Golgi apparatus]. MAR07298, no gene assigned. Closed in the default model.
- glucosyl-(alpha-D-mannosyl)7-beta-D-mannosyl-diacetylchitobiosyl-L-asparagine, isoform C (protein) [endoplasmic reticulum] → glucosyl-(alpha-D-mannosyl)7-beta-D-mannosyl-diacetylchitobiosyl-L-asparagine, isoform C (protein) [Golgi apparatus]. MAR07299, no gene assigned. Closed in the default model.
- (alpha-D-mannosyl)7-beta-D-mannosyl-diacetylchitobiosyl-L-asparagine, isoform B (protein) [endoplasmic reticulum] → (alpha-D-mannosyl)7-beta-D-mannosyl-diacetylchitobiosyl-L-asparagine, isoform B (protein) [Golgi apparatus]. MAR07300, no gene assigned. Closed in the default model.
- (4Z,7Z,10Z,13Z,16Z,19Z)-docosahexaenoyl-CoA [cytosol] ⇌ (4Z,7Z,10Z,13Z,16Z,19Z)-docosahexaenoyl-CoA [peroxisome]. MAR02514, no gene assigned.
- (4Z,7Z,10Z,13Z,16Z)-docosapentaenoyl-CoA [cytosol] ⇌ (4Z,7Z,10Z,13Z,16Z)-docosapentaenoyl-CoA [peroxisome]. MAR02412, no gene assigned.
- acetyl-CoA [cytosol] ⇌ acetyl-CoA [peroxisome]. MAR03106, no gene assigned.
- phytanoyl-CoA [cytosol] ⇌ phytanoyl-CoA [peroxisome]. MAR03481, encoded by SCP2.
- 4(R),8-dimethyl-nonanoyl-CoA [cytosol] ⇌ 4(R),8-dimethyl-nonanoyl-CoA [peroxisome]. MAR03517, no gene assigned.
- 3alpha,7alpha,12alpha-trihydroxy-5beta-cholestanate [cytosol] → 3alpha,7alpha,12alpha-trihydroxy-5beta-cholestanate [endoplasmic reticulum]. MAR01619 (EC 6.2.1.7), encoded by SLC27A5 or SLC27A2. PMID 12543708. Closed in the default model.
- 3alpha,7alpha,12alpha-trihydroxy-5beta-cholestanate [cytosol] → 3alpha,7alpha,12alpha-trihydroxy-5beta-cholestanate [mitochondria]. MAR01620 (EC 6.2.1.7), encoded by SLC27A5 or SLC27A2. PMID 12543708. Closed in the default model.
- 3alpha,7alpha,12alpha-trihydroxy-5beta-cholestanate [mitochondria] → 3alpha,7alpha,12alpha-trihydroxy-5beta-cholestanate [peroxisome]. Lipid, Flip-Flop Intracellular Transport (EC 2.3.1.21), no gene assigned. PMID 12840657. Closed in the default model.
- 3alpha,7alpha,12alpha-trihydroxy-5beta-cholestanate [cytosol] + ATP [cytosol] + H2O [cytosol] → 3alpha,7alpha,12alpha-trihydroxy-5beta-cholestanate [peroxisome] + ADP [cytosol] + H+ [cytosol] + Pi [cytosol]. MAR01622, encoded by ABCD3. PMID 17173541. Closed in the default model.
- 3alpha,7alpha,12alpha-trihydroxy-5beta-cholestanate [cytosol] → 3alpha,7alpha,12alpha-trihydroxy-5beta-cholestanate [peroxisome]. MAR01623, no gene assigned. Closed in the default model.
- 25(R)THCA-CoA [cytosol] ⇌ 25(R)THCA-CoA [peroxisome]. MAR01629 (EC 1.14.13.95), encoded by CYP8B1. PMID 12543708.
- 25(R)THCA-CoA [cytosol] ⇌ 25(R)THCA-CoA [mitochondria]. MAR01630 (EC 1.14.13.95), encoded by CYP8B1. PMID 12543708.
- 25(R)THCA-CoA [cytosol] → 25(R)THCA-CoA [endoplasmic reticulum]. MAR01631 (EC 1.14.13.95), encoded by CYP8B1. PMID 12543708. Closed in the default model.
- 25(R)THCA-CoA [endoplasmic reticulum] + ATP [endoplasmic reticulum] + H2O [endoplasmic reticulum] → 25(R)THCA-CoA [peroxisome] + ADP [endoplasmic reticulum] + H+ [endoplasmic reticulum] + Pi [endoplasmic reticulum]. Postulated Transport Reaction, no gene assigned. PMID 12543708, 17034878. Closed in the default model.
- cholate [peroxisome] → cholate [cytosol]. MAR01665 (EC 6.2.1.7), encoded by SLC27A5 or SLC27A2. PMID 12543708.
- cholate [cytosol] ⇌ cholate [endoplasmic reticulum]. MAR01850, no gene assigned. PMID 15975683.
- ATP [cytosol] + cholate [cytosol] + H2O [cytosol] → ADP [cytosol] + cholate [extracellular] + H+ [cytosol] + Pi [cytosol]. MAR08658, encoded by ABCB11 or ABCC3. Closed in the default model.
- cholate [extracellular] + HCO3- [cytosol] → cholate [cytosol] + HCO3- [extracellular]. MAR08659, encoded by SLCO1A2 or SLCO1B3 or SLCO1B1. Closed in the default model.
- HCO3- [cytosol] + serotonin [extracellular] + S-glutathionyl-2-4-dinitrobenzene [cytosol] ⇌ HCO3- [extracellular] + serotonin [cytosol] + S-glutathionyl-2-4-dinitrobenzene [extracellular]. MAR01902, encoded by SLC7A9 or SLCO1A2 or SLCO1B3. PMID 14579113.
- GSH [cytosol] + HCO3- [cytosol] + lithocholate [extracellular] ⇌ GSH [extracellular] + HCO3- [extracellular] + lithocholate [cytosol]. MAR06060, encoded by SLCO1A2 and SLCO1B3. PMID 11076394, 11076396, 14579113.
- GSH [cytosol] + HCO3- [cytosol] + taurolithocholate [extracellular] ⇌ GSH [extracellular] + HCO3- [extracellular] + taurolithocholate [cytosol]. MAR06061, encoded by SLCO1A2 and SLCO1B3. PMID 11076394, 11076396, 14579113.
- GSH [cytosol] + HCO3- [cytosol] + ursodeoxycholate [extracellular] ⇌ GSH [extracellular] + HCO3- [extracellular] + ursodeoxycholate [cytosol]. MAR06063, encoded by SLCO1A2 and SLCO1B3. PMID 11076394, 11076396, 14579113.
- GSH [cytosol] + HCO3- [cytosol] + tauroursodeoxycholate [extracellular] ⇌ GSH [extracellular] + HCO3- [extracellular] + tauroursodeoxycholate [cytosol]. MAR06064, encoded by SLCO1A2 and SLCO1B3. PMID 11076394, 11076396, 14579113.
- glycoursodeoxycholate [extracellular] + GSH [cytosol] + HCO3- [cytosol] ⇌ glycoursodeoxycholate [cytosol] + GSH [extracellular] + HCO3- [extracellular]. MAR06065, encoded by SLCO1A2 and SLCO1B3. PMID 11076394, 11076396, 14579113.
- GSH [cytosol] + HCO3- [cytosol] + sulfoglycolithocholate [extracellular] ⇌ GSH [extracellular] + HCO3- [extracellular] + sulfoglycolithocholate [cytosol]. MAR06066, encoded by SLCO1A2 and SLCO1B3. PMID 11076394, 11076396, 14579113.
- GSH [cytosol] + HCO3- [cytosol] + thyroxine [extracellular] ⇌ GSH [extracellular] + HCO3- [extracellular] + thyroxine [cytosol]. MAR06097, encoded by SLCO1A2 and SLCO1B3. PMID 11076394, 11076396, 14579113.
- GSH [cytosol] + HCO3- [cytosol] + triiodothyronine [extracellular] ⇌ GSH [extracellular] + HCO3- [extracellular] + triiodothyronine [cytosol]. MAR06099, encoded by SLCO1A2 and SLCO1B3. PMID 11076394, 11076396, 14579113.
- GSH [cytosol] + HCO3- [cytosol] + leukotriene C4 [extracellular] ⇌ GSH [extracellular] + HCO3- [extracellular] + leukotriene C4 [cytosol]. MAR06103, encoded by SLCO1B1. PMID 11076394, 11076396, 14579113.
- 20-hydroxy-arachidonate [cytosol] + GSH [extracellular] + HCO3- [extracellular] → 20-hydroxy-arachidonate [extracellular] + GSH [cytosol] + HCO3- [cytosol]. MAR06220, encoded by SLCO2A1. PMID 11076394, 11076396, 14579113. Closed in the default model.
- ATP [cytosol] + GSH [cytosol] + H2O [cytosol] → ADP [cytosol] + GSH [mitochondria] + H+ [cytosol] + Pi [cytosol]. MAR08771, no gene assigned. Closed in the default model.
- AKG [cytosol] + GSH [mitochondria] → AKG [mitochondria] + GSH [cytosol]. MAR06391, encoded by SLC25A11. PMID 15845418. Closed in the default model.
- 2-oxoadipate [cytosol] + AKG [mitochondria] ⇌ 2-oxoadipate [mitochondria] + AKG [cytosol]. MAR04237, encoded by SLC25A21. PMID 14598172.
- AKG [cytosol] + pyruvate [extracellular] → AKG [extracellular] + pyruvate [cytosol]. MAR06014, encoded by SLC16A8 or SLC16A6 or SLC16A7 or SLC16A3 or SLC16A1 or SLC16A4 or SLC16A5. PMID 12739169. Closed in the default model.
- AKG [extracellular] + Na+ [extracellular] → AKG [cytosol] + Na+ [cytosol]. MAR04933, encoded by SLC25A19. PMID 11287335, 11327718.
- acetate [extracellular] + AKG [cytosol] ⇌ acetate [cytosol] + AKG [extracellular]. MAR06022, encoded by SLC16A8 or SLC16A6 or SLC16A7 or SLC16A3 or SLC16A1 or SLC16A4 or SLC16A5. PMID 12739169.
- acetate [cytosol] + acetoacetate [extracellular] → acetate [extracellular] + acetoacetate [cytosol]. MAR06001, encoded by SLC16A8 or SLC16A6 or SLC16A7 or SLC16A3 or SLC16A1 or SLC16A4 or SLC16A5. PMID 12739169. Closed in the default model.
- acetate [extracellular] + Na+ [extracellular] → acetate [cytosol] + Na+ [cytosol]. MAR04934, no gene assigned. PMID 12107270, 12739169, 12829793, 17245649, 18375207, 8476015, 8557697, 9786900. Closed in the default model.
- 2-hydroxybutyrate [cytosol] + acetate [extracellular] ⇌ 2-hydroxybutyrate [extracellular] + acetate [cytosol]. MAR06008, encoded by SLC16A8 or SLC16A6 or SLC16A7 or SLC16A3 or SLC16A1 or SLC16A4 or SLC16A5. PMID 12739169.
- (R)-3-hydroxybutanoate [cytosol] + 2-hydroxybutyrate [extracellular] → (R)-3-hydroxybutanoate [extracellular] + 2-hydroxybutyrate [cytosol]. MAR06054, encoded by SLC16A8 or SLC16A6 or SLC16A7 or SLC16A3 or SLC16A1 or SLC16A4 or SLC16A5. PMID 12739169. Closed in the default model.
- (R)-3-hydroxybutanoate [extracellular] + H+ [extracellular] → (R)-3-hydroxybutanoate [cytosol] + H+ [cytosol]. MAR05018, encoded by SLC16A8 or SLC16A6 or SLC16A7 or SLC16A3 or SLC16A1 or SLC16A4 or SLC16A5. PMID 12739169, 18305372. Closed in the default model.
- (R)-3-hydroxybutanoate [cytosol] + pyruvate [extracellular] → (R)-3-hydroxybutanoate [extracellular] + pyruvate [cytosol]. MAR06021, encoded by SLC16A8 or SLC16A6 or SLC16A7 or SLC16A3 or SLC16A1 or SLC16A4 or SLC16A5. PMID 12739169. Closed in the default model.
- (R)-3-hydroxybutanoate [cytosol] + L-lactate [extracellular] ⇌ (R)-3-hydroxybutanoate [extracellular] + L-lactate [cytosol]. MAR06050, encoded by SLC16A8 or SLC16A6 or SLC16A7 or SLC16A3 or SLC16A1 or SLC16A4 or SLC16A5. PMID 12739169.
- acetoacetate [extracellular] + L-lactate [cytosol] ⇌ acetoacetate [cytosol] + L-lactate [extracellular]. MAR06004, encoded by SLC16A8 or SLC16A6 or SLC16A7 or SLC16A3 or SLC16A1 or SLC16A4 or SLC16A5. PMID 12739169.
- acetoacetate [cytosol] + pyruvate [extracellular] → acetoacetate [extracellular] + pyruvate [cytosol]. MAR06000, encoded by SLC16A8 or SLC16A6 or SLC16A7 or SLC16A3 or SLC16A1 or SLC16A4 or SLC16A5. PMID 12739169. Closed in the default model.
- acetoacetate [extracellular] + H+ [extracellular] → acetoacetate [cytosol] + H+ [cytosol]. MAR04976, encoded by SLC16A8 or SLC16A6 or SLC16A7 or SLC16A3 or SLC16A1 or SLC16A4 or SLC16A5. PMID 12107270, 12739169, 12829793, 17173541, 17245649, 18305372, 18375207, 8476015, 8557697, 9786900. Closed in the default model.
- acetoacetate [cytosol] + formate [extracellular] → acetoacetate [extracellular] + formate [cytosol]. MAR06002, encoded by SLC16A8 or SLC16A6 or SLC16A7 or SLC16A3 or SLC16A1 or SLC16A4 or SLC16A5. PMID 12739169. Closed in the default model.
- 2-hydroxybutyrate [cytosol] + acetoacetate [extracellular] → 2-hydroxybutyrate [extracellular] + acetoacetate [cytosol]. MAR06006, encoded by SLC16A8 or SLC16A6 or SLC16A7 or SLC16A3 or SLC16A1 or SLC16A4 or SLC16A5. PMID 12739169. Closed in the default model.
- 2-hydroxybutyrate [extracellular] + H+ [extracellular] → 2-hydroxybutyrate [cytosol] + H+ [cytosol]. MAR08075, encoded by SLC16A7 or SLC16A3 or SLC16A1. Closed in the default model.
- 2-hydroxybutyrate [cytosol] + pyruvate [extracellular] → 2-hydroxybutyrate [extracellular] + pyruvate [cytosol]. MAR06007, encoded by SLC16A8 or SLC16A6 or SLC16A7 or SLC16A3 or SLC16A1 or SLC16A4 or SLC16A5. PMID 12739169. Closed in the default model.
- L-lactate [cytosol] + pyruvate [extracellular] ⇌ L-lactate [extracellular] + pyruvate [cytosol]. MAR06018, encoded by SLC16A8 or SLC16A6 or SLC16A7 or SLC16A3 or SLC16A1 or SLC16A4 or SLC16A5. PMID 12739169.
- H+ [extracellular] + L-lactate [extracellular] → H+ [cytosol] + L-lactate [cytosol]. MAR05998, encoded by SLC16A8 or SLC16A6 or SLC16A7 or SLC16A3 or SLC16A1 or SLC16A4 or SLC16A5. PMID 12739169, 18305372. Closed in the default model.
- acetate [extracellular] + L-lactate [cytosol] → acetate [cytosol] + L-lactate [extracellular]. MAR06033, encoded by SLC16A8 or SLC16A6 or SLC16A7 or SLC16A3 or SLC16A1 or SLC16A4 or SLC16A5. PMID 12739169. Closed in the default model.
- acetate [cytosol] + pyruvate [extracellular] → acetate [extracellular] + pyruvate [cytosol]. MAR06015, encoded by SLC16A8 or SLC16A6 or SLC16A7 or SLC16A3 or SLC16A1 or SLC16A4 or SLC16A5. PMID 12739169. Closed in the default model.
- acetate [extracellular] + H+ [extracellular] → acetate [cytosol] + H+ [cytosol]. MAR04935, encoded by SLC16A8 or SLC16A6 or SLC16A7 or SLC16A3 or SLC16A1 or SLC16A4 or SLC16A5. PMID 12107270, 12739169, 12829793, 17173541, 17245649, 18305372, 18375207, 8476015, 8557697, 9651205, 9786900. Closed in the default model.
- acetate [cytosol] + formate [extracellular] → acetate [extracellular] + formate [cytosol]. MAR06031, encoded by SLC16A8 or SLC16A6 or SLC16A7 or SLC16A3 or SLC16A1 or SLC16A4 or SLC16A5. PMID 12739169. Closed in the default model.
- acetate [cytosol] + retinoate [extracellular] ⇌ acetate [extracellular] + retinoate [cytosol]. MAR06035, encoded by SLC16A8 or SLC16A6 or SLC16A7 or SLC16A3 or SLC16A1 or SLC16A4 or SLC16A5. PMID 12739169.
- (R)-3-hydroxybutanoate [cytosol] + acetate [extracellular] → (R)-3-hydroxybutanoate [extracellular] + acetate [cytosol]. MAR06036, encoded by SLC16A8 or SLC16A6 or SLC16A7 or SLC16A3 or SLC16A1 or SLC16A4 or SLC16A5. PMID 12739169. Closed in the default model.
- acetate [cytosol] + propanoate [extracellular] → acetate [extracellular] + propanoate [cytosol]. MAR06032, encoded by SLC16A8 or SLC16A6 or SLC16A7 or SLC16A3 or SLC16A1 or SLC16A4 or SLC16A5. PMID 12739169. Closed in the default model.
- propanoate [cytosol] + pyruvate [extracellular] → propanoate [extracellular] + pyruvate [cytosol]. MAR06017, encoded by SLC16A8 or SLC16A6 or SLC16A7 or SLC16A3 or SLC16A1 or SLC16A4 or SLC16A5. PMID 12739169. Closed in the default model.
- acetoacetate [cytosol] + propanoate [extracellular] → acetoacetate [extracellular] + propanoate [cytosol]. MAR06003, encoded by SLC16A8 or SLC16A6 or SLC16A7 or SLC16A3 or SLC16A1 or SLC16A4 or SLC16A5. PMID 12739169. Closed in the default model.
- acetoacetate [extracellular] + AKG [cytosol] → acetoacetate [cytosol] + AKG [extracellular]. MAR06025, encoded by SLC16A8 or SLC16A6 or SLC16A7 or SLC16A3 or SLC16A1 or SLC16A4 or SLC16A5. PMID 12739169. Closed in the default model.
- acetoacetate [cytosol] + retinoate [extracellular] → acetoacetate [extracellular] + retinoate [cytosol]. MAR06005, encoded by SLC16A8 or SLC16A6 or SLC16A7 or SLC16A3 or SLC16A1 or SLC16A4 or SLC16A5. PMID 12739169. Closed in the default model.
- (R)-3-hydroxybutanoate [cytosol] + acetoacetate [extracellular] → (R)-3-hydroxybutanoate [extracellular] + acetoacetate [cytosol]. MAR06047, encoded by SLC16A8 or SLC16A6 or SLC16A7 or SLC16A3 or SLC16A1 or SLC16A4 or SLC16A5. PMID 12739169. Closed in the default model.
- acetoacetate [cytosol] + butyrate [extracellular] → acetoacetate [extracellular] + butyrate [cytosol]. MAR06046, encoded by SLC16A8 or SLC16A6 or SLC16A7 or SLC16A3 or SLC16A1 or SLC16A4 or SLC16A5. PMID 12739169. Closed in the default model.
- butyrate [cytosol] + pyruvate [extracellular] → butyrate [extracellular] + pyruvate [cytosol]. MAR06019, encoded by SLC16A8 or SLC16A6 or SLC16A7 or SLC16A3 or SLC16A1 or SLC16A4 or SLC16A5. PMID 12739169. Closed in the default model.
- butyrate [extracellular] → butyrate [cytosol]. MAR00155, encoded by SLC27A6 or FABP3 or SLC27A1 or CD36 or SLC27A3 or FABP2 or FABP1 or FABP7 or FABP5 or SLC27A4 or FABP6 or FABP4 or FABP12 or FABP9. Closed in the default model.
- butyrate [cytosol] + formate [extracellular] → butyrate [extracellular] + formate [cytosol]. MAR06039, encoded by SLC16A8 or SLC16A6 or SLC16A7 or SLC16A3 or SLC16A1 or SLC16A4 or SLC16A5. PMID 12739169. Closed in the default model.
- 2-hydroxybutyrate [cytosol] + butyrate [extracellular] → 2-hydroxybutyrate [extracellular] + butyrate [cytosol]. MAR06012, encoded by SLC16A8 or SLC16A6 or SLC16A7 or SLC16A3 or SLC16A1 or SLC16A4 or SLC16A5. PMID 12739169. Closed in the default model.
- butyrate [cytosol] + propanoate [extracellular] → butyrate [extracellular] + propanoate [cytosol]. MAR06043, encoded by SLC16A8 or SLC16A6 or SLC16A7 or SLC16A3 or SLC16A1 or SLC16A4 or SLC16A5. PMID 12739169. Closed in the default model.
- AKG [cytosol] + butyrate [extracellular] → AKG [extracellular] + butyrate [cytosol]. MAR06027, encoded by SLC16A8 or SLC16A6 or SLC16A7 or SLC16A3 or SLC16A1 or SLC16A4 or SLC16A5. PMID 12739169. Closed in the default model.
- AKG [extracellular] + 3 Na+ [extracellular] → AKG [cytosol] + 3 Na+ [cytosol]. MAR05992, encoded by SLC13A3. PMID 12739168, 12915942. Closed in the default model.
- AKG [cytosol] + formate [extracellular] → AKG [extracellular] + formate [cytosol]. MAR06023, encoded by SLC16A8 or SLC16A6 or SLC16A7 or SLC16A3 or SLC16A1 or SLC16A4 or SLC16A5. PMID 12739169. Closed in the default model.
- (R)-3-hydroxybutanoate [cytosol] + AKG [extracellular] → (R)-3-hydroxybutanoate [extracellular] + AKG [cytosol]. MAR06029, encoded by SLC16A8 or SLC16A6 or SLC16A7 or SLC16A3 or SLC16A1 or SLC16A4 or SLC16A5. PMID 12739169. Closed in the default model.
- AKG [cytosol] + propanoate [extracellular] → AKG [extracellular] + propanoate [cytosol]. MAR06024, encoded by SLC16A8 or SLC16A6 or SLC16A7 or SLC16A3 or SLC16A1 or SLC16A4 or SLC16A5. PMID 12739169. Closed in the default model.
- 2-hydroxybutyrate [cytosol] + AKG [extracellular] → 2-hydroxybutyrate [extracellular] + AKG [cytosol]. MAR06030, encoded by SLC16A8 or SLC16A6 or SLC16A7 or SLC16A3 or SLC16A1 or SLC16A4 or SLC16A5. PMID 12739169. Closed in the default model.
- AKG [cytosol] + L-lactate [extracellular] → AKG [extracellular] + L-lactate [cytosol]. MAR06026, encoded by SLC16A8 or SLC16A6 or SLC16A7 or SLC16A3 or SLC16A1 or SLC16A4 or SLC16A5. PMID 12739169. Closed in the default model.
- AKG [cytosol] + 4-hydroxy-2-quinolinecarboxylic acid [extracellular] ⇌ 4-hydroxy-2-quinolinecarboxylic acid [cytosol] + AKG [extracellular]. Transport of Kynurenic Acid, encoded by SLC22A8 or SLC22A6.
- 2-oxoadipate [cytosol] + AKG [extracellular] → AKG [cytosol] + 2-oxoadipate [extracellular]. Transport of 2-Oxoadipate by Alpha-Ketoglutarate Antiport (EC 3.1.1.4), no gene assigned. Closed in the default model.
- AKG [cytosol] + retinoate [extracellular] → AKG [extracellular] + retinoate [cytosol]. MAR06028, encoded by SLC16A8 or SLC16A6 or SLC16A7 or SLC16A3 or SLC16A1 or SLC16A4 or SLC16A5. PMID 12739169. Closed in the default model.
- AKG [extracellular] + homovanillate [cytosol] ⇌ AKG [cytosol] + homovanillate [extracellular]. Transport of Homovanillate by Oat3, encoded by SLC22A8. PMID 11967025, 12679720, 21865262.
- AKG [cytosol] + dehydroepiandrosterone sulfate [extracellular] → AKG [extracellular] + dehydroepiandrosterone sulfate [cytosol]. MAR09623, encoded by SLC22A7 or SLC22A11. Closed in the default model.
- AKG [extracellular] + 3-Hydroxy-Glutarate [cytosol] ⇌ AKG [cytosol] + 3-Hydroxy-Glutarate [extracellular]. Transport of 3-Hydroxy-Glutarate, Extracellular, Antiport, encoded by SLC22A8.
- AKG [cytosol] + estrone 3-sulfate [extracellular] → AKG [extracellular] + estrone 3-sulfate [cytosol]. MAR09624, encoded by SLC22A7 or SLC22A11. Closed in the default model.
- AKG [extracellular] + 2-Hydroxy-Glutarate [cytosol] → AKG [cytosol] + 2-Hydroxy-Glutarate [extracellular]. Transport of 2-Hydroxy-Glutarate, Extracellular, Antiport, encoded by SLC22A8. Closed in the default model.
- AKG [cytosol] + L-2-aminoadipate [mitochondria] → AKG [mitochondria] + L-2-aminoadipate [cytosol]. MAR08022, encoded by SLC25A21. Closed in the default model.
- AKG [cytosol] + succinate [mitochondria] ⇌ AKG [mitochondria] + succinate [cytosol]. MAR04851, encoded by SLC25A10. PMID 14598172, 17173541, 18406340, 10585886, 4424886, 4441366, 5099217, 8329439.
- AKG [mitochondria] + citrate [cytosol] + H+ [cytosol] → AKG [cytosol] + citrate [mitochondria] + H+ [mitochondria]. MAR06286, encoded by SLC25A1. PMID 14598172. Closed in the default model.
- AKG [cytosol] + malate [mitochondria] → AKG [mitochondria] + malate [cytosol]. MAR04852, encoded by SLC25A11. PMID 14598172, 17173541, 18406340, 10585886, 4424886, 4441366, 5099217, 8329439. Closed in the default model.
- AKG [mitochondria] + H+ [cytosol] + isocitrate [cytosol] → AKG [cytosol] + H+ [mitochondria] + isocitrate [mitochondria]. MAR06289, encoded by SLC25A1. PMID 14598172. Closed in the default model.
- AKG [cytosol] + Pi [mitochondria] → AKG [mitochondria] + Pi [cytosol]. MAR06330, encoded by SLC25A10. PMID 14598172, 10585886, 4424886, 4441366, 5099217, 8329439.
- AKG [mitochondria] + cis-aconitate [cytosol] + H+ [cytosol] → AKG [cytosol] + cis-aconitate [mitochondria] + H+ [mitochondria]. MAR06293, encoded by SLC25A1. PMID 14598172. Closed in the default model.
- AKG [cytosol] + isocitrate [peroxisome] → AKG [peroxisome] + isocitrate [cytosol]. MAR00713, encoded by HIF1A. PMID 16919238, 14598172, 18406340, 8132483, 16919238, 17173541.
- AKG [cytosol] ⇌ AKG [peroxisome]. MAR07797, no gene assigned.
- H+ [cytosol] + isocitrate [cytosol] + succinate [mitochondria] → H+ [mitochondria] + isocitrate [mitochondria] + succinate [cytosol]. MAR06290, encoded by SLC25A1. PMID 14598172. Closed in the default model.
- citrate [cytosol] + isocitrate [mitochondria] → citrate [mitochondria] + isocitrate [cytosol]. MAR04972, encoded by SLC25A1. PMID 14598172. Closed in the default model.
- citrate [mitochondria] + H+ [mitochondria] + malate [cytosol] → citrate [cytosol] + H+ [cytosol] + malate [mitochondria]. MAR04964, encoded by SLC25A1. PMID 14598172, 18406340, 8132483, 16919238, 17173541. Closed in the default model.
- citrate [mitochondria] + PEP [cytosol] ⇌ citrate [cytosol] + PEP [mitochondria]. MAR04971, encoded by SLC25A1. PMID 14598172.
- citrate [cytosol] + H+ [cytosol] + succinate [mitochondria] → citrate [mitochondria] + H+ [mitochondria] + succinate [cytosol]. MAR06287, encoded by SLC25A1. PMID 14598172.
- citrate [mitochondria] → citrate [cytosol]. MAR04957, no gene assigned.
- citrate [cytosol] + H+ [cytosol] + oxalate [mitochondria] → citrate [mitochondria] + H+ [mitochondria] + oxalate [cytosol]. MAR06288, encoded by SLC25A1. PMID 14598172.
- cis-aconitate [cytosol] + citrate [mitochondria] → cis-aconitate [mitochondria] + citrate [cytosol]. MAR06276, encoded by SLC25A1. PMID 14598172. Closed in the default model.
- cis-aconitate [mitochondria] + PEP [cytosol] → cis-aconitate [cytosol] + PEP [mitochondria]. MAR06298, encoded by SLC25A1. PMID 14598172. Closed in the default model.
- cis-aconitate [cytosol] + isocitrate [mitochondria] → cis-aconitate [mitochondria] + isocitrate [cytosol]. MAR06277, encoded by SLC25A1. PMID 14598172. Closed in the default model.
- AKG [cytosol] + cis-aconitate [mitochondria] → AKG [mitochondria] + cis-aconitate [cytosol]. Mitochondrial Carrier (Mc) Tcdb:2.A.29.7.2, encoded by SLC25A1. PMID 14598172, 16919238, 17173541, 18406340, 8132483. Closed in the default model.
- cis-aconitate [cytosol] + H+ [cytosol] + succinate [mitochondria] → cis-aconitate [mitochondria] + H+ [mitochondria] + succinate [cytosol]. MAR06294, encoded by SLC25A1. PMID 14598172. Closed in the default model.
- cis-aconitate [mitochondria] + succinate [cytosol] → cis-aconitate [cytosol] + succinate [mitochondria]. Mitochondrial Carrier (Mc) Tcdb:2.A.29.7.2, encoded by SLC25A1. PMID 14598172, 16919238, 17173541, 18406340, 8132483. Closed in the default model.
- cis-aconitate [cytosol] + H+ [cytosol] + malate [mitochondria] → cis-aconitate [mitochondria] + H+ [mitochondria] + malate [cytosol]. MAR06295, encoded by SLC25A1. PMID 14598172. Closed in the default model.
- cis-aconitate [mitochondria] + malate [cytosol] → cis-aconitate [cytosol] + malate [mitochondria]. Mitochondrial Carrier (Mc) Tcdb:2.A.29.7.2, encoded by SLC25A1. PMID 14598172, 16919238, 17173541, 18406340, 8132483. Closed in the default model.
- cis-aconitate [cytosol] + H+ [cytosol] + oxalate [mitochondria] → cis-aconitate [mitochondria] + H+ [mitochondria] + oxalate [cytosol]. MAR06296, encoded by SLC25A1. PMID 14598172. Closed in the default model.
- cis-aconitate [mitochondria] + oxalate [cytosol] → cis-aconitate [cytosol] + oxalate [mitochondria]. Mitochondrial Carrier (Mc) Tcdb:2.A.29.7.2, encoded by SLC25A1. PMID 14598172, 16919238, 17173541, 18406340, 8132483. Closed in the default model.
- cis-aconitate [cytosol] + 3 Na+ [cytosol] → 3 Na+ [extracellular] + cis-aconitate [extracellular]. Transport of Cis-Aconitate, Extracellular, no gene assigned. Closed in the default model.
- H+ [cytosol] + isocitrate [cytosol] + oxalate [mitochondria] → H+ [mitochondria] + isocitrate [mitochondria] + oxalate [cytosol]. MAR06292, encoded by SLC25A1. PMID 14598172. Closed in the default model.
- isocitrate [mitochondria] + PEP [cytosol] → isocitrate [cytosol] + PEP [mitochondria]. MAR06297, encoded by SLC25A1. PMID 14598172. Closed in the default model.
- H+ [cytosol] + isocitrate [cytosol] + malate [mitochondria] → H+ [mitochondria] + isocitrate [mitochondria] + malate [cytosol]. MAR06291, encoded by SLC25A1. PMID 14598172. Closed in the default model.
- isocitrate [mitochondria] + malate [cytosol] → isocitrate [cytosol] + malate [mitochondria]. Mitochondrial Carrier (Mc) Tcdb:2.A.29.7.2, encoded by SLC25A1. PMID 14598172, 16919238, 17173541, 18406340, 8132483. Closed in the default model.
- isocitrate [cytosol] ⇌ isocitrate [peroxisome]. MAR06986, no gene assigned.
- isocitrate [extracellular] ⇌ isocitrate [cytosol]. Transport of Isocitrate, no gene assigned.
- malate [mitochondria] + OAA [cytosol] → malate [cytosol] + OAA [mitochondria]. MAR03949, no gene assigned. Closed in the default model.
- malate [cytosol] + Pi [mitochondria] → malate [mitochondria] + Pi [cytosol]. MAR04865, encoded by SLC25A10. PMID 14598172, 10585886, 4424886, 4441366, 5099217, 8329439.
- fumarate [cytosol] + malate [mitochondria] → fumarate [mitochondria] + malate [cytosol]. MAR04855, encoded by SLC25A11. PMID 14598172, 17173541, 18406340, 10585886, 4424886, 4441366, 5099217, 8329439. Closed in the default model.
- fumarate [cytosol] + succinate [mitochondria] ⇌ fumarate [mitochondria] + succinate [cytosol]. MAR04854, encoded by SLC25A10. PMID 14598172, 17173541, 18406340, 10585886, 4424886, 4441366, 5099217, 8329439.
- fumarate [cytosol] + thiosulfate [mitochondria] ⇌ fumarate [mitochondria] + thiosulfate [cytosol]. MAR06521, encoded by SLC25A10.
- fumarate [cytosol] + sulfite [mitochondria] ⇌ fumarate [mitochondria] + sulfite [cytosol]. MAR08741, encoded by SLC25A10.
- fumarate [cytosol] + sulfate [mitochondria] ⇌ fumarate [mitochondria] + sulfate [cytosol]. MAR08742, encoded by SLC25A10.
- 2 ATP [cytosol] + 2 H2O [cytosol] + sulfate [cytosol] → 2 ADP [cytosol] + 2 H+ [cytosol] + 2 Pi [cytosol] + sulfate [extracellular]. MAR01913, no gene assigned. PMID 15297262. Closed in the default model.
- HCO3- [cytosol] + sulfate [extracellular] → HCO3- [extracellular] + sulfate [cytosol]. MAR01914, encoded by SLC26A3 or SLC26A8 or SLC26A1 or SLC26A7 or SLC26A2 or SLC26A9 or SLC26A11. PMID 12759755. Closed in the default model.
- HCO3- [cytosol] + lithocholate [extracellular] + S-glutathionyl-2-4-dinitrobenzene [cytosol] ⇌ HCO3- [extracellular] + lithocholate [cytosol] + S-glutathionyl-2-4-dinitrobenzene [extracellular]. MAR06069, encoded by SLCO1A2 and SLCO1B3. PMID 11076394, 11076396, 14579113.
- glycolithocholate [extracellular] + HCO3- [cytosol] + S-glutathionyl-2-4-dinitrobenzene [cytosol] ⇌ glycolithocholate [cytosol] + HCO3- [extracellular] + S-glutathionyl-2-4-dinitrobenzene [extracellular]. MAR06075, encoded by SLCO1A2 and SLCO1B3. PMID 11076394, 11076396, 14579113.
- HCO3- [cytosol] + S-glutathionyl-2-4-dinitrobenzene [cytosol] + sulfochenodeoxycholate [extracellular] ⇌ HCO3- [extracellular] + S-glutathionyl-2-4-dinitrobenzene [extracellular] + sulfochenodeoxycholate [cytosol]. MAR06093, encoded by SLCO1A2 and SLCO1B3. PMID 11076394, 11076396, 14579113.
- bilirubin [extracellular] + HCO3- [cytosol] + S-glutathionyl-2-4-dinitrobenzene [cytosol] ⇌ bilirubin [cytosol] + HCO3- [extracellular] + S-glutathionyl-2-4-dinitrobenzene [extracellular]. MAR06109, encoded by SLCO1A2 and SLCO1B3. PMID 14579113, 11076396.
- bilirubin [cytosol] ⇌ bilirubin [endoplasmic reticulum]. MAR04765, no gene assigned. PMID 12883891, 12856180, 11023036, 1554704, 18021224, 4553030, 793184, 8725559, 8781017, 12739169.
- bilirubin [cytosol] + Na+ [cytosol] → bilirubin [endoplasmic reticulum] + Na+ [endoplasmic reticulum]. MAR05004, encoded by CP. PMID 11023036, 1554704, 18021224, 4553030, 8725559. Closed in the default model.
- estrone 3-sulfate [extracellular] + HCO3- [cytosol] + S-glutathionyl-2-4-dinitrobenzene [cytosol] ⇌ estrone 3-sulfate [cytosol] + HCO3- [extracellular] + S-glutathionyl-2-4-dinitrobenzene [extracellular]. MAR06131, encoded by SLCO1B1. PMID 14579113, 11076396.
- estrone 3-sulfate [cytosol] → estrone 3-sulfate [endoplasmic reticulum]. MAR07944, no gene assigned. Closed in the default model.
- ATP [cytosol] + estrone 3-sulfate [cytosol] + H2O [cytosol] → ADP [cytosol] + estrone 3-sulfate [extracellular] + H+ [cytosol] + Pi [cytosol]. Estrone-Sulphate Transport by ABCa11, encoded by ABCC11. Closed in the default model.
- estrone 3-sulfate [extracellular] + HCO3- [cytosol] → estrone 3-sulfate [cytosol] + HCO3- [extracellular]. MAR06129, encoded by SLCO1A2 or SLCO4A1 or SLCO1B3 or SLCO1B1 or SLCO2B1 or SLCO1C1 or SLCO3A1. Closed in the default model.
- dehydroepiandrosterone sulfate [extracellular] + HCO3- [cytosol] + S-glutathionyl-2-4-dinitrobenzene [cytosol] ⇌ dehydroepiandrosterone sulfate [cytosol] + HCO3- [extracellular] + S-glutathionyl-2-4-dinitrobenzene [extracellular]. MAR06134, encoded by SLCO1B1. PMID 14579113, 11076396.
- dehydroepiandrosterone sulfate [cytosol] → dehydroepiandrosterone sulfate [endoplasmic reticulum]. MAR07951, no gene assigned. Closed in the default model.
- ATP [cytosol] + dehydroepiandrosterone sulfate [cytosol] + H2O [cytosol] → ADP [cytosol] + dehydroepiandrosterone sulfate [extracellular] + H+ [cytosol] + Pi [cytosol]. Dhea Transport by ABCa11, encoded by ABCC11. Closed in the default model.
- dehydroepiandrosterone sulfate [extracellular] + glutathionyl-leukotriene C4 [cytosol] + HCO3- [cytosol] → dehydroepiandrosterone sulfate [cytosol] + glutathionyl-leukotriene C4 [extracellular] + HCO3- [extracellular]. MAR06133, encoded by SLCO1B1. PMID 14579113, 11076396. Closed in the default model.
- 20-hydroxy-arachidonate [cytosol] + glutathionyl-leukotriene C4 [extracellular] + HCO3- [extracellular] → 20-hydroxy-arachidonate [extracellular] + glutathionyl-leukotriene C4 [cytosol] + HCO3- [cytosol]. MAR06142, encoded by SLCO1B1. PMID 14579113, 11076396. Closed in the default model.
- glutathionyl-leukotriene C4 [cytosol] + HCO3- [cytosol] + noradrenaline [extracellular] → glutathionyl-leukotriene C4 [extracellular] + HCO3- [extracellular] + noradrenaline [cytosol]. MAR01898, encoded by SLC7A9 or SLCO1A2 or SLCO1B3. PMID 14579113. Closed in the default model.
- HCO3- [cytosol] + LTD4 [extracellular] + S-glutathionyl-2-4-dinitrobenzene [cytosol] ⇌ HCO3- [extracellular] + LTD4 [cytosol] + S-glutathionyl-2-4-dinitrobenzene [extracellular]. MAR06140, encoded by SLCO1B1. PMID 14579113, 11076396.
- 20-hydroxy-arachidonate [cytosol] + HCO3- [extracellular] + S-glutathionyl-2-4-dinitrobenzene [extracellular] → 20-hydroxy-arachidonate [extracellular] + HCO3- [cytosol] + S-glutathionyl-2-4-dinitrobenzene [cytosol]. MAR06143, encoded by SLCO1B1. PMID 14579113, 11076396. Closed in the default model.
- HCO3- [cytosol] + taurocholate [extracellular] → HCO3- [extracellular] + taurocholate [cytosol]. MAR01878, encoded by SLCO1A2 or SLCO4A1 or SLCO1B3 or SLCO1B1. Closed in the default model.
- 20-hydroxy-arachidonate [cytosol] + HCO3- [extracellular] + S-glutathionyl-ethacrynic acid [extracellular] → 20-hydroxy-arachidonate [extracellular] + HCO3- [cytosol] + S-glutathionyl-ethacrynic acid [cytosol]. MAR06144, encoded by SLCO1B1. PMID 14579113, 11076396. Closed in the default model.
- HCO3- [cytosol] + noradrenaline [extracellular] + S-glutathionyl-2-4-dinitrobenzene [cytosol] → HCO3- [extracellular] + noradrenaline [cytosol] + S-glutathionyl-2-4-dinitrobenzene [extracellular]. MAR01899, encoded by SLC7A9 or SLCO1A2 or SLCO1B3. PMID 14579113. Closed in the default model.
- HCO3- [cytosol] + prostaglandin F1alpha [extracellular] + S-glutathionyl-2-4-dinitrobenzene [cytosol] ⇌ HCO3- [extracellular] + prostaglandin F1alpha [cytosol] + S-glutathionyl-2-4-dinitrobenzene [extracellular]. MAR06197, encoded by SLCO1B1. PMID 14579113, 11076396.
- GSH [cytosol] + HCO3- [cytosol] + leukotriene B4 [extracellular] ⇌ GSH [extracellular] + HCO3- [extracellular] + leukotriene B4 [cytosol]. MAR06222, encoded by SLCO2A1. PMID 11076394, 11076396, 14579113.
- GSH [cytosol] + HCO3- [cytosol] + leukotriene F4 [extracellular] ⇌ GSH [extracellular] + HCO3- [extracellular] + leukotriene F4 [cytosol]. MAR06223, encoded by SLCO2A1. PMID 11076394, 11076396, 14579113.
- GSH [cytosol] + HCO3- [cytosol] + prostaglandin B2 [extracellular] ⇌ GSH [extracellular] + HCO3- [extracellular] + prostaglandin B2 [cytosol]. MAR06227, encoded by SLCO2A1. PMID 11076394, 11076396, 14579113.
- chloride [cytosol] + H+ [cytosol] + HCO3- [extracellular] + Na+ [extracellular] ⇌ chloride [extracellular] + H+ [extracellular] + HCO3- [cytosol] + Na+ [cytosol]. Bicarbonate Transport (HCl/ (Hcl/NaHCO3 Exchange), encoded by SLC4A8 or SLC4A10. PMID 14722772.
- 2 chloride [extracellular] + K+ [extracellular] + Na+ [extracellular] → 2 chloride [cytosol] + K+ [cytosol] + Na+ [cytosol]. MAR04956, encoded by SLC12A2 or SLC12A1. PMID 12739168, 8640224. Closed in the default model.
- chloride [cytosol] + K+ [cytosol] → chloride [extracellular] + K+ [extracellular]. MAR05990, encoded by SLC12A7 or SLC12A4 or SLC12A5 or SLC12A6. PMID 12739168, 8663127. Closed in the default model.
- chloride [extracellular] + 2 Na+ [extracellular] + taurine [extracellular] → chloride [cytosol] + 2 Na+ [cytosol] + taurine [cytosol]. MAR05454, encoded by SLC6A6. PMID 12719981. Closed in the default model.
- betaine [extracellular] + chloride [extracellular] + Na+ [extracellular] ⇌ betaine [cytosol] + chloride [cytosol] + Na+ [cytosol]. Betaine Transport by Bgt, encoded by SLC6A12.
- betaine [cytosol] → betaine [mitochondria]. MAR08890, no gene assigned. Closed in the default model.
- chloride [cytosol] + 3 Na+ [cytosol] + 2-methylbutyrylglycine [cytosol] → chloride [extracellular] + 3 Na+ [extracellular] + 2-methylbutyrylglycine [extracellular]. 2-Methylbutyrylglycine Transport, Extracellular, encoded by SLC6A5. PMID 16899062, 2345678, 15817498, 12719981. Closed in the default model.
- chloride [extracellular] + glycine [extracellular] + 2 Na+ [extracellular] → chloride [cytosol] + glycine [cytosol] + 2 Na+ [cytosol]. MAR05455, encoded by SLC6A9 or SLC6A14. PMID 12719981. Closed in the default model.
- chloride [cytosol] + 3 Na+ [cytosol] + 3-methylcrotonoylglycine [cytosol] → chloride [extracellular] + 3 Na+ [extracellular] + 3-methylcrotonoylglycine [extracellular]. 3-Methyl-Crotonyl-Glycine Transport, Extracellular, encoded by SLC6A5. PMID 20649585, 12719981. Closed in the default model.
- chloride [extracellular] + glycine [extracellular] + 3 Na+ [extracellular] → chloride [cytosol] + glycine [cytosol] + 3 Na+ [cytosol]. MAR05457, encoded by SLC6A5. Closed in the default model.
- chloride [cytosol] + 3 Na+ [cytosol] + isovalerylglycine [cytosol] ⇌ chloride [extracellular] + 3 Na+ [extracellular] + isovalerylglycine [extracellular]. Isovalerylglycine Transport, Extracellular, encoded by SLC6A5. PMID 20649585, 12719981.